One subsystem of SRR9220198.asm1 (Gibbons-Lab/2021_microbiome_course_data), a genome-scale metabolic model of an organism or community that the file does not name: 12 reactions and 16 genes.
The model file names no subsystems; reactions are grouped by the subsystem or pathway that their identifiers have in BiGG, VMH, KEGG or MetaCyc, so a group may be only a fragment of its pathway.

1. L-arginine transport via ABC system, EC 3.6.3.21
   L-Arginine [extracellular space] + ATP [cytosol] + H2O [cytosol] -> ADP [cytosol] + L-Arginine [cytosol] + H+ [cytosol] + Phosphate [cytosol]
   Genes: k141_2_126 or k141_2_127 or k141_2_348 or k141_9_3 or k141_9_4 or (k141_2_126 and k141_2_127) or (k141_2_126 and k141_2_127 and k141_2_129)

2. L-asparagine transport via ABC system
   L-Asparagine [extracellular space] + ATP [cytosol] + H2O [cytosol] -> ADP [cytosol] + L-Asparagine [cytosol] + H+ [cytosol] + Phosphate [cytosol]
   Genes: k141_2_126 or k141_2_127 or k141_2_348 or k141_9_3 or k141_9_4

3. Glycine transport via ABC system
   ATP [cytosol] + Glycine [extracellular space] + H2O [cytosol] -> ADP [cytosol] + Glycine [cytosol] + H+ [cytosol] + Phosphate [cytosol]
   Genes: k141_2_126 or k141_2_127 or k141_2_348 or k141_9_3 or k141_9_4

4. L-lysine transport via ABC system, EC 3.6.3.21
   ATP [cytosol] + H2O [cytosol] + L-Lysine [extracellular space] -> ADP [cytosol] + H+ [cytosol] + L-Lysine [cytosol] + Phosphate [cytosol]
   Genes: k141_2_126 or k141_2_127 or k141_2_34 or k141_2_348 or k141_9_3 or k141_9_4

5. NAabc
   ATP [cytosol] + H2O [cytosol] + Sodium [extracellular space] -> ADP [cytosol] + H+ [cytosol] + Sodium [cytosol] + Phosphate [cytosol]
   Genes: k141_21_74 or k141_21_81

6. NO3abc
   ATP [cytosol] + H2O [cytosol] + Nitrate [extracellular space] -> ADP [cytosol] + H+ [cytosol] + Nitrate [cytosol] + Phosphate [cytosol]
   Genes: k141_21_190

7. PHEabc
   ATP [cytosol] + H2O [cytosol] + L-Phenylalanine [extracellular space] -> ADP [cytosol] + H+ [cytosol] + L-Phenylalanine [cytosol] + Phosphate [cytosol]
   Genes: k141_2_126 or k141_2_127 or k141_2_348 or k141_9_3 or k141_9_4

8. Raffinose transport via ABC system (import)
   ATP [cytosol] + H2O [cytosol] + Raffinose [extracellular space] -> ADP [cytosol] + H+ [cytosol] + Phosphate [cytosol] + Raffinose [cytosol]
   Genes: k141_25_27 and k141_25_28

9. L-serine transport via ABC system
   ATP [cytosol] + H2O [cytosol] + L-Serine [extracellular space] -> ADP [cytosol] + H+ [cytosol] + Phosphate [cytosol] + L-Serine [cytosol]
   Genes: k141_2_126 or k141_2_127 or k141_2_348 or k141_9_3 or k141_9_4

10. L-threonine transport via ABC system
   ATP [cytosol] + H2O [cytosol] + L-Threonine [extracellular space] -> ADP [cytosol] + H+ [cytosol] + Phosphate [cytosol] + L-Threonine [cytosol]
   Genes: k141_2_126 or k141_2_127 or k141_2_348 or k141_9_3 or k141_9_4 or (k141_29_18 and k141_29_19 and k141_29_20 and k141_29_21)

11. TRPabc
   ATP [cytosol] + H2O [cytosol] + L-Tryptophan [extracellular space] -> ADP [cytosol] + H+ [cytosol] + Phosphate [cytosol] + L-Tryptophan [cytosol]
   Genes: k141_2_126 or k141_2_127 or k141_2_348 or k141_9_3 or k141_9_4

12. TYRabc
   ATP [cytosol] + H2O [cytosol] + L-Tyrosine [extracellular space] -> ADP [cytosol] + H+ [cytosol] + Phosphate [cytosol] + L-Tyrosine [cytosol]
   Genes: k141_2_126 or k141_2_127 or k141_2_348 or k141_9_3 or k141_9_4

Genes: k141_2_126, k141_2_127, k141_2_348, k141_9_3, k141_9_4, k141_2_129, k141_2_34, k141_21_74, k141_21_81, k141_21_190, k141_25_27, k141_25_28, k141_29_18, k141_29_19, k141_29_20, k141_29_21

Subsystem: ATP-driven transport